Organism: Escherichia coli
Category: Metabolite Pathway / Drug Action

Summary:
Ceforanide is a 1-β methyl-carbapenem that is structurally related to beta-lactam antibiotics.5 It was first authorized for use in the US in November 2001 and in Europe in April 2002. Shown to be effective against a wide range of Gram-positive and Gram-negative aerobic and anaerobic bacteria, ertapenem is used to treat various bacterial infections. Ceforanide exhibits a bactericidal mode of action. It works by binding to and inhibiting bacterial penicillin-binding proteins (PBPs).5 In Escherichia coli, it has a strong affinity toward PBPs 1a, 1b, 2, 3, 4 and 5 with preferential binding to PBPs 2 and 3.5 Upon binding to PBPs, ertapenem inhibits bacterial cell wall synthesis by interfering with the lengthening and strengthening of the peptidoglycan portion of the cell wall, thereby inhibiting cell wall synthesis.

References:
PMID 29126136, PMID 32119447, PMID 3882429, PMID 9278503, PMID 16738553

Pathway: Ceforanide Action Pathway (SMP0175267, PW176958)